One carbon pool by folate in an organism or community that the file does not name
Subsystem of FNEB6-bin-3_model_KBase_model (celawson87/reverseEcology), a genome-scale metabolic model of an organism or community that the file does not name. It holds 8 reactions and 6 genes.
The model file names no subsystems; reactions are grouped by the subsystem or pathway that their identifiers have in BiGG, VMH, KEGG or MetaCyc, so a group may be only a fragment of its pathway.

1. 5-methyltetrahydrofolate:NADP+ oxidoreductase, EC 1.5.1.20
   NADP + 5-Methyltetrahydrofolate <=> NADPH + H+ + 5-10-Methylenetetrahydrofolate  (cytosol_0)
   Genes: FNEB6-bin-3.genome.CDS.2351

2. 5,10-methylenetetrahydrofolate:NADP+ oxidoreductase, EC 1.5.1.5
   NADP + 5-10-Methylenetetrahydrofolate <=> NADPH + 5-10-Methenyltetrahydrofolate  (cytosol_0)
   Genes: (FNEB6-bin-3.genome.CDS.1613) and (FNEB6-bin-3.genome.CDS.1613)

3. 5,10-Methenyltetrahydrofolate 5-hydrolase(decyclizing), EC 3.5.4.9
   H2O + 5-10-Methenyltetrahydrofolate <=> H+ + 10-Formyltetrahydrofolate  (cytosol_0)
   Genes: (FNEB6-bin-3.genome.CDS.1613) and (FNEB6-bin-3.genome.CDS.1613)

4. rxn03005, EC 2.1.2.2
   2 H+ + Tetrahydrofolate + N-Formyl-GAR <=> H2O + 5-10-Methenyltetrahydrofolate + GAR  (cytosol_0)
   Genes: FNEB6-bin-3.genome.CDS.1611

5. S Aminomethyldihydrolipoylprotein 6S tetrahydrofolate aminomethyltransferase ammonia forming, EC 2.1.2.10
   H2O + 5-10-Methenyltetrahydrofolate <=> H+ + 5-Formyltetrahydrofolate  (cytosol_0)
   Genes: FNEB6-bin-3.genome.CDS.1611

6. 5-Formyltetrahydrofolate:L-glutamate N-formiminotransferase, EC 2.1.2.5
   L-Glutamate + 5-Formyltetrahydrofolate <=> H+ + Tetrahydrofolate + N-Formyl-L-glutamate  (cytosol_0)
   Genes: FNEB6-bin-3.genome.CDS.1700

7. 5-Formyltetrahydrofolate cyclo-ligase (ADP-forming), EC 6.3.3.2
   ATP + 5-Formyltetrahydrofolate => ADP + Phosphate + 5-10-Methenyltetrahydrofolate  (cytosol_0)
   Genes: FNEB6-bin-3.genome.CDS.2157 or FNEB6-bin-3.genome.CDS.1819

8. 5-methyltetrahydrofolate:NAD+ oxidoreductase, EC 1.5.1.20
   NAD + 5-Methyltetrahydrofolate <=> NADH + H+ + 5-10-Methylenetetrahydrofolate  (cytosol_0)
   Genes: FNEB6-bin-3.genome.CDS.2351